Enterobacter_3 (cgj-tang/MAMBO_MCMC_run): Ubiquinone and other terpenoid-quinone biosynthesis
Organism: Enterobacter sp. 638
16 reactions and 21 genes.
The model file names no subsystems; reactions are grouped by the subsystem or pathway that their identifiers have in BiGG, VMH, KEGG or MetaCyc, so a group may be only a fragment of its pathway.

1. L-Tyrosine:2-oxoglutarate aminotransferase (rxn00527_c0), EC 2.6.1.1, 2.6.1.5, 2.6.1.57
   2-Oxoglutarate + L-Tyrosine <=> L-Glutamate + p-hydroxyphenylpyruvate  (cytosol_0)
   Genes: ((fig|399742.10.peg.624) or (fig|399742.10.peg.1074) or (fig|399742.10.peg.2117) or (fig|399742.10.peg.1582) or (fig|399742.10.peg.1241)) or (fig|399742.10.peg.384) or (unknown gene and (fig|399742.10.peg.2781))

2. chorismate pyruvate-lyase (4-hydroxybenzoate-forming) (rxn00966_c0), EC 4.1.3.40
   Chorismate => Pyruvate + 4-Hydroxybenzoate  (cytosol_0)
   Genes: fig|399742.10.peg.369

3. solanesyl-diphosphate:4-hydroxybenzoate nonaprenyltransferase (rxn05034_c0), EC 2.5.1.39
   4-Hydroxybenzoate + Solanesyl diphosphate <=> PPi + H+ + Nonaprenyl-4-hydroxybenzoate  (cytosol_0)
   Genes: fig|399742.10.peg.370

4. all trans octaprenyl diphosphate 4 hydroxybenzoate 3 octaprenyltransferase (rxn03893_c0), EC 2.5.1.-, 2.5.1.39
   4-Hydroxybenzoate + Farnesylfarnesylgeraniol => PPi + H+ + 3-Octaprenyl-4-hydroxybenzoate  (cytosol_0)
   Genes: fig|399742.10.peg.370

5. 3 octaprenyl 4 hydroxybenzoate carboxy lyase (rxn03393_c0), EC 4.1.1.-
   H+ + 3-Octaprenyl-4-hydroxybenzoate => CO2 + 2-Octaprenylphenol  (cytosol_0)
   Genes: (fig|399742.10.peg.4116) or (fig|399742.10.peg.3010)

6. rxn03394 (rxn03394_c0), EC 1.14.13.-
   NADPH + O2 + H+ + 2-Octaprenylphenol => H2O + NADP + 2-Octaprenyl-6-hydroxyphenol  (cytosol_0)
   Genes: fig|399742.10.peg.4122

7. S adenosyl L methionine 3 all trans octaprenylbenzene 1 2 diol 2 O methyltransferase (rxn03395_c0), EC 2.1.1.222
   S-Adenosyl-L-methionine + 2-Octaprenyl-6-hydroxyphenol <=> S-Adenosyl-homocysteine + H+ + 2-Octaprenyl-6-methoxyphenol  (cytosol_0)
   Genes: fig|399742.10.peg.2950

8. 3-demethylubiquinone-9 3-o-methyltransferase (rxn11946_c0), EC 2.1.1.64
   S-Adenosyl-L-methionine + 2-Octaprenyl-3-methyl-5-hydroxy-6-methoxy-1,4-benzoquinone <=> S-Adenosyl-homocysteine + H+ + Ubiquinone-8  (cytosol_0)
   Genes: fig|399742.10.peg.2950

9. Chorismate hydroxymutase (rxn01258_c0), EC 5.4.4.2, 5.4.99.6
   Chorismate <=> Isochorismate  (cytosol_0)
   Genes: (fig|399742.10.peg.2965) or (fig|399742.10.peg.1259) or (fig|399742.10.peg.2965) or (fig|399742.10.peg.2965)

10. 2 succinyl 5 enolpyruvyl 6 hydroxy 3 cyclohexene 1 carboxylate synthase (rxn11702_c0), EC 2.2.1.9
   2-Oxoglutarate + H+ + Isochorismate => CO2 + 2-Succinyl-5-enolpyruvyl-6-hydroxy-3-cyclohexene-1-carboxylate  (cytosol_0)
   Genes: fig|399742.10.peg.2964

11. 2-succinyl-6-hydroxy-2,4-cyclohexadiene-1-carboxylate synthase (rxn11703_c0), EC 4.2.99.20
   2-Succinyl-5-enolpyruvyl-6-hydroxy-3-cyclohexene-1-carboxylate => Pyruvate + SHCHC  (cytosol_0)
   Genes: fig|399742.10.peg.2963

12. 1R 6R 6 hydroxy 2 succinylcyclohexa 2 4 diene 1 carboxylate hydrolyase 2 succinylbenzoate forming (rxn02832_c0), EC 4.2.1.113
   SHCHC => H2O + Succinylbenzoate  (cytosol_0)
   Genes: fig|399742.10.peg.2961

13. O-Succinylbenzoate:CoA ligase (AMP-forming) (rxn02831_c0), EC 6.2.1.26
   ATP + CoA + Succinylbenzoate => PPi + AMP + H+ + Succinylbenzoyl-CoA  (cytosol_0)
   Genes: fig|399742.10.peg.2960

14. 4 2 carboxyphenyl 4 oxobutanoyl CoA dehydratase cyclizing (rxn05024_c0), EC 4.1.3.36
   H+ + Succinylbenzoyl-CoA => H2O + 1,4-Dihydroxy-2-naphthoyl-CoA  (cytosol_0)
   Genes: fig|399742.10.peg.2962

15. rxn03397_c0, EC 2.1.1.201
   S-Adenosyl-L-methionine + 2-Octaprenyl-6-methoxy-1,4-benzoquinone => S-Adenosyl-homocysteine + H+ + 2-Octaprenyl-3-methyl-6-methoxy-1,4-benzoquinone  (cytosol_0)
   Genes: unknown gene

16. 2 Octaprenyl 3 methyl 6 methoxy 1 4 benzoquinone NADPH2 oxygen oxidoreductase (rxn04139_c0), EC 1.14.13.-
   NADPH + O2 + H+ + 2-Octaprenyl-3-methyl-6-methoxy-1,4-benzoquinone => H2O + NADP + 2-Octaprenyl-3-methyl-5-hydroxy-6-methoxy-1,4-benzoquinone  (cytosol_0)
   Genes: fig|399742.10.peg.1324